One carbon pool by folate in an organism or community that the file does not name
Subsystem of reconstructor (mishakula-group/BioEMMA_article), a genome-scale metabolic model of an organism or community that the file does not name. It holds 14 reactions and 16 genes.
The model file names no subsystems; reactions are grouped by the subsystem or pathway that their identifiers have in BiGG, VMH, KEGG or MetaCyc, so a group may be only a fragment of its pathway.

reaction | equation | compartment | EC | gene rule | PMID
rxn30128_c: 10-Formyltetrahydrofolate:L-methionyl-tRNA N-formyltransferase | L-Methionyl-tRNA + 10-Formyltetrahydrofolate <-> N-Formylmethionyl-tRNA + H+ + Tetrahydrofolate | cytosol | 2.1.2.9 | eco:b3288 or tmr:Tmar_0918 or para:BTO02_28405 | -
rxn35343_c: N2-Formyl-N1-(5-phospho-D-ribosyl)glycinamide formyltransferase | Tetrahydrofolate + N-Formyl-GAR + 2 H+ <-> 5-10-Methenyltetrahydrofolate + GAR + H2O | cytosol | 2.1.2.2 | eco:b1849 or eco:b2500 | -
rxn35246_c: Methenyltetrahydrofolate Cyclohydrolase | H+ + 10-Formyltetrahydrofolate <-> H2O + 5-10-Methenyltetrahydrofolate | cytosol | 3.5.4.9 | eco:b0529 | -
rxn32777_c: Methylenetetrahydrofolate Dehydrogenase (Nadp+) | NADPH + 5-10-Methenyltetrahydrofolate <-> NADP + 5-10-Methylenetetrahydrofolate | cytosol | 1.5.1.5 | eco:b0529 | -
rxn35346_c: 5-Methyltetrahydrofolate:Nad+ Oxidoreductase | NADH + H+ + 5-10-Methylenetetrahydrofolate <-> NAD + 5-Methyltetrahydrofolate | cytosol | 1.5.1.20 | bbar:RHAL1_02630 or eco:b3941 | -
rxn31870_c: 5,10-methylenetetrahydrofolate reductase (FADH)-(NADP) | NADPH + H+ + 5-10-Methylenetetrahydrofolate <-> NADP + 5-Methyltetrahydrofolate | cytosol | 1.5.1.20 | bbar:RHAL1_02630 or eco:b3941 | -
rxn12649_c: 5,6,7,8-Tetrahydrofolate:Nadp+ Oxidoreductase | Folate + 2 NADPH + 2 H+ <-> 2 NADP + Tetrahydrofolate | cytosol | 1.5.1.3 | eok:G2583_0050 or this:HZT40_08735 | -
rxn30104_c: 5,6,7,8-tetrahydrofolate:NADP+ oxidoreductase | NADP + Tetrahydrofolate <-> NADPH + H+ + Dihydrofolate | cytosol | 1.5.1.3 | eok:G2583_0050 or eco:b1606 or this:HZT40_08735 | -
rxn01601_c: Dihydrofolate:NAD+ oxidoreductase | Dihydrofolate + NAD <-> NADH + H+ + Folate | cytosol | 1.5.1.3 | eok:G2583_0050 or this:HZT40_08735 | -
rxn14120_c: 5,6,7,8-Tetrahydrofolate:NAD+ oxidoreductase | 2 NAD + Tetrahydrofolate <-> 2 NADH + 2 H+ + Folate | cytosol | 1.5.1.3 | eok:G2583_0050 or this:HZT40_08735 | -
rxn01602_c: Dihydrofolate:NADP+ oxidoreductase | NADP + Dihydrofolate <-> NADPH + H+ + Folate | cytosol | 1.5.1.3 | eok:G2583_0050 or this:HZT40_08735 | -
rxn32434_c: 5,6,7,8-Tetrahydrofolate:NAD+ oxidoreductase | NADH + H+ + Dihydrofolate <-> NAD + Tetrahydrofolate | cytosol | 1.5.1.3 | eok:G2583_0050 or eco:b1606 or this:HZT40_08735 | -
rxn32228_c: 5-Formyltetrahydrofolate Cyclo-Ligase | 5-Formyltetrahydrofolate + ATP -> ADP + Phosphate + 5-10-Methenyltetrahydrofolate | cytosol | 6.3.3.2 | lpil:LIP_0154 or thef:E1B22_06155 or ecf:ECH74115_4205 | -
rxn24149_c: RXN-6321 | H+ + 5-Formyltetrahydrofolate -> H2O + 5-10-Methenyltetrahydrofolate | cytosol | 2.1.2.10 | eco:b2905 or msd:MYSTI_06963 | -

Genes: eco:b1849, eco:b2500, eco:b3288, tmr:Tmar_0918, para:BTO02_28405, lpil:LIP_0154, thef:E1B22_06155, ecf:ECH74115_4205, eok:G2583_0050, this:HZT40_08735, eco:b1606, eco:b2905, msd:MYSTI_06963, bbar:RHAL1_02630, eco:b3941, eco:b0529